Andres (Talon-Jost/SynCom): 4-aminobutanoate degradation V
Organism: an organism or community that the file does not name
9 reactions and 14 genes.

- 2 NADH + Crotonyl-CoA + 2 Oxidizedferredoxin -> 2 NAD + Butyryl-CoA + 2 Reducedferredoxin in the cytosol. Butyryl-CoA dehydrogenase (Etf complex) (EC 1.3.1.109), encoded by gnl_DSMZ_unitig_0_quiver_consensus_137415_138575 or gnl_DSMZ_unitig_0_quiver_consensus_2086457_2087578 or gnl_DSMZ_unitig_0_quiver_consensus_2865236_2866366 or gnl_DSMZ_unitig_0_quiver_consensus_3615230_3616357 or gnl_DSMZ_unitig_0_quiver_consensus_3619366_3618242 or gnl_DSMZ_unitig_0_quiver_consensus_4565487_4566638 or gnl_DSMZ_unitig_0_quiver_consensus_4840136_4841269 or gnl_DSMZ_unitig_0_quiver_consensus_5853284_5852160.
- Acetate + Butyryl-CoA <-> Acetyl-CoA + Butyrate in the cytosol. Butanoyl-CoA:acetate CoA-transferase (EC 2.8.3.1, 2.8.3.8), encoded by gnl_DSMZ_unitig_0_quiver_consensus_2323142_2322462.
- Acetate + Acetoacetyl-CoA <-> Acetyl-CoA + Acetoacetate in the cytosol. Acetoacetyl-CoA:acetate CoA-transferase (EC 2.8.3.1, 2.8.3.8), encoded by gnl_DSMZ_unitig_0_quiver_consensus_2323142_2322462.
- H+ + Acetyl-CoA + 3-Hydroxy-5-oxohexanoate <-> Acetate + 3-Hydroxy-5-oxohexanoyl-CoA in the cytosol. 3-hydroxy-5-oxohexanoyl-CoA:acetate CoA-transferase (EC 2.8.3.1, 2.8.3.8), encoded by gnl_DSMZ_unitig_0_quiver_consensus_2323142_2322462.
- Acetate + Acyl-CoA -> H+ + Acetyl-CoA + Alkanate in the cytosol. Acyl-CoA:acetate CoA-transferase (EC 2.8.3.1, 2.8.3.8), encoded by gnl_DSMZ_unitig_0_quiver_consensus_2323142_2322462.
- Acetyl-CoA + Hexanoate <-> Acetate + Hexanoyl-CoA in the cytosol. Acetyl-CoA:hexanoate-CoA transferase (EC 2.8.3.1, 2.8.3.8), encoded by gnl_DSMZ_unitig_0_quiver_consensus_2323142_2322462.
- H2O + NAD + L-Glutamate <-> H+ + NH3 + NADH + 2-Oxoglutarate in the cytosol. L-Glutamate:NAD+ oxidoreductase (deaminating) (EC 1.4.1.3), encoded by gnl_DSMZ_unitig_0_quiver_consensus_6095055_6093730.
- 2-Oxoglutarate + beta-Alanine <-> L-Glutamate + 3-Oxopropanoate in the cytosol. beta-alanine:2-oxoglutarate aminotransferase (EC 2.6.1.19), encoded by gnl_DSMZ_unitig_0_quiver_consensus_242354_243622 or gnl_DSMZ_unitig_0_quiver_consensus_3128979_3127711 or gnl_DSMZ_unitig_0_quiver_consensus_3477472_3478725 or gnl_DSMZ_unitig_0_quiver_consensus_6698150_6696843.
- 2-Oxoglutarate + GABA <-> L-Glutamate + 4-Oxobutanoate in the cytosol. 4-Aminobutanoate:2-oxoglutarate aminotransferase (EC 2.6.1.19), encoded by gnl_DSMZ_unitig_0_quiver_consensus_242354_243622.